Histidine metabolism in Bibersteinia trehalosi USDA-ARS-USMARC-192
Subsystem of KBase model GCF_000347595.1, a genome-scale metabolic model of Bibersteinia trehalosi USDA-ARS-USMARC-192. It holds 11 reactions and 10 genes.
The model file names no subsystems; reactions are grouped by the subsystem or pathway that their identifiers have in BiGG, VMH, KEGG or MetaCyc, so a group may be only a fragment of its pathway.

- 2-Oxoglutarate + L-histidinol-phosphate ⇌ L-Glutamate + imidazole acetol-phosphate in the cytosol. 5-Amino-2-oxopentanoate:2-oxoglutarate aminotransferase (EC 2.6.1.9), encoded by WQG_RS02520 and WQG_RS05610.
- ATP + PRPP → PPi + H+ + Phosphoribosyl-ATP in the cytosol. 1-(5-phospho-D-ribosyl)-ATP:diphosphate phospho-alpha-D-ribosyl-transferase (EC 2.4.2.17), encoded by WQG_RS02500.
- H2O + Phosphoribosyl-ATP → PPi + 2 H+ + Phosphoribosyl-AMP in the cytosol. Phosphoribosyl-ATP pyrophosphohydrolase (EC 3.6.1.31), encoded by WQG_RS02565.
- H2O + Phosphoribosyl-AMP ⇌ phosphoribosylformiminoaicar-phosphate in the cytosol. 1-(5-phospho-D-ribosyl)-AMP 1,6-hydrolase (EC 3.5.4.19), encoded by WQG_RS02565.
- H+ + phosphoribosylformiminoaicar-phosphate ⇌ phosphoribulosylformimino-AICAR-phosphate in the cytosol. N-(5'-Phospho-D-ribosylformimino)-5-amino-1- (5''-phospho-D-ribosyl)-4-imidazolecarboxamide ketol-isomerase (EC 5.3.1.16), encoded by WQG_RS02555.
- L-Glutamine + phosphoribulosylformimino-AICAR-phosphate → L-Glutamate + 2 H+ + D-erythro-imidazol-glycerol-phosphate + AICAR in the cytosol. Imidazole-glycerol-3-phosphate synthase (EC 2.4.2.-, 4.1.3.-, 4.3.2.10), encoded by WQG_RS02560 and WQG_RS02540.
- D-erythro-imidazol-glycerol-phosphate → H2O + imidazole acetol-phosphate in the cytosol. D-erythro-1-(Imidazol-4-yl)glycerol 3-phosphate hydro-lyase (EC 4.2.1.19), encoded by WQG_RS02530.
- H2O + L-histidinol-phosphate → Phosphate + L-Histidinol in the cytosol. L-Histidinol-phosphate phosphohydrolase (EC 3.1.3.15), encoded by WQG_RS02530.
- NAD + L-Histidinol ⇌ NADH + H+ + L-Histidinal in the cytosol. L-Histidinol:NAD+ oxidoreductase (EC 1.1.1.23), encoded by WQG_RS02505.
- H2O + NAD + L-Histidinal → NADH + 2 H+ + L-Histidine in the cytosol. L-Histidinal:NAD+ oxidoreductase (EC 1.1.1.23), encoded by WQG_RS02505.
- H2O + NAD + Imidazole acetaldehyde → NADH + 2 H+ + 4-Imidazoleacetate in the cytosol. Imidazole acetaldehyde:NAD+ oxidoreductase (EC 1.2.1.3), encoded by WQG_RS00535.